C_beijerinckii_791 (DriesClose/Validation-PaRMMoSaHN): ethylene biosynthesis II (microbes)
Organism: an organism or community that the file does not name
7 reactions and 4 genes.

reaction | equation | compartment | EC | gene rule | PMID
L-Glutamate 5-semialdehyde:NAD+ oxidoreductase | H2O + NAD + L-Glutamate5-semialdehyde => 2 H+ + NADH + L-Glutamate | cytosol | 1.2.1.88, 1.5.1.12 | HFBJIN_04055 or HFBJIN_11770 or HFBJIN_13430 or HFBJIN_25270 | -
L-glutamate 5-semialdehyde dehydratase (spontaneous) | L-Glutamate5-semialdehyde => H2O + H+ + 1-Pyrroline-5-carboxylate | cytosol | - | - | -
(S)-1-pyrroline-5-carboxylate:NAD+ oxidoreductase | 2 H2O + NAD + 1-Pyrroline-5-carboxylate => H+ + NADH + L-Glutamate | cytosol | 1.2.1.88, 1.5.1.12 | HFBJIN_04055 or HFBJIN_11770 or HFBJIN_13430 or HFBJIN_25270 | -
(S)-1-pyrroline-5-carboxylate:NADP+ oxidoreductase | 2 H2O + NADP + 1-Pyrroline-5-carboxylate => H+ + L-Glutamate + NADPH | cytosol | 1.2.1.88, 1.5.1.12 | HFBJIN_04055 or HFBJIN_11770 or HFBJIN_13430 or HFBJIN_25270 | -
L-1-Pyrroline-3-hydroxy-5-carboxylate:NAD+ oxidoreductase | 2 H2O + NAD + 3-Hydroxy-L-1-pyrroline-5-carboxylate <=> H+ + NADH + 4-Hydroxy-L-glutamate | cytosol | 1.2.1.88, 1.5.1.12 | HFBJIN_04055 or HFBJIN_11770 or HFBJIN_13430 or HFBJIN_25270 | -
L-1-Pyrroline-3-hydroxy-5-carboxylate:NADP+ oxidoreductase | 2 H2O + NADP + 3-Hydroxy-L-1-pyrroline-5-carboxylate <=> H+ + NADPH + 4-Hydroxy-L-glutamate | cytosol | 1.2.1.88, 1.5.1.12 | HFBJIN_04055 or HFBJIN_11770 or HFBJIN_13430 or HFBJIN_25270 | -
L-erythro-4-Hydroxyglutamate:NAD+ oxidoreductase | 2 H+ + NADH + 4-Hydroxy-L-glutamate <=> H2O + NAD + L-4-Hydroxyglutamatesemialdehyde | cytosol | 1.2.1.88, 1.5.1.12 | HFBJIN_04055 or HFBJIN_11770 or HFBJIN_13430 or HFBJIN_25270 | -

Genes: HFBJIN_04055, HFBJIN_11770, HFBJIN_13430, HFBJIN_25270